AGORA2 Escherichia coli IHE3034: Miscellaneous
Organism: Escherichia coli IHE3034
16 reactions and 31 genes.

1. ADP:alpha-D-aldose-1-phosphate adenylyltransferase (AAPAT)
   ADP + beta-L-Aldose 1-phosphate <=> ADP-aldose + phosphate  (cytosol)
   Genes: WP_001090357.1

2. Amide hydrolase (AMDH)
   Amide + H2O <=> R total + Ammonium  (cytosol)
   Genes: WP_001298411.1 or ECOK1_RS22880

3. cyclic 2,3-diphosphoglycerate synthase (CSDPGS)
   2,3-bisphosphonato-D-glycerate(5-) + ATP + H+ <=> ADP + Cyclic 2,3-bisphospho-D-glycerate + phosphate  (cytosol)
   Genes: ECOK1_RS16260 or WP_001219247.1

4. D-Glyceraldehyde 3-phosphate phosphatase (GLYALDPP)
   L-arginine + Glyceraldehyde 3-phosphate <=> H+ + L-N2-(2-Carboxyethyl)arginine + phosphate  (cytosol)
   Genes: WP_000357259.1 or ECOK1_RS18710

5. Carboxylic Acid Dissociation (H2CO3D), EC 4.2.1.1
   CO2 + H2O <=> H+ + Bicarbonate  (cytosol)
   Genes: ECOK1_RS00695 or WP_000651600.1
   MetaNetX MNXR2856

6. Peptidylproline Cis-Trans-Isomerase (HMR_9492), EC 5.2.1.8
   Peptidylproline-(Omega=0) <=> Peptidylproline-(Omega=180)  (cytosol)
   Genes: WP_000861334.1
   Rhea 16240; KEGG R04273

7. Aminoacyl-tRNA Aminoacylhydrolase (HMR_9522), EC 3.1.1.29
   N-Substituted-Aminoacyl-tRNA + H2O => N-Substituted-Amino-Acid + tRNA  (cytosol)
   Genes: ECOK1_RS22055
   Rhea 54451; KEGG R04238

8. S-Adenosyl-L-Methionine:2- (3-Carboxy-3-Aminopropyl)-L-Histidine Methyltransferase (HMR_9549), EC 2.1.1.98
   Peptide-2-[3-Carboxy-3-(Methylammonio)Propyl]-L-Histidine + S-Adenosyl-L-homocysteine + H+ <=> Peptide-2-(3-Carboxy-3-Aminopropyl)-L-Histidine + S-Adenosyl-L-methionine  (cytosol)
   Genes: WP_000068706.1
   Rhea 36422; KEGG R04481

9. alcohol:NAD+ oxidoreductase (OHNADOR)
   2-Hydroxymethylnaphthalene + NAD+ <=> 2-Naphthaldehyde + H+ + NADH  (cytosol)
   Genes: ECOK1_RS03540 or ECOK1_RS22450 or ECOK1_RS08540 or ECOK1_RS24675 or WP_000645197.1 or WP_000737377.1 or ECOK1_RS07245 or WP_000234743.1 or ECOK1_RS20860 or WP_001058819.1 or WP_001555771.1 or ECOK1_RS01700

10. alcohol:NAD+ oxidoreductase (OHOR)
   1-Hydroxymethylnaphthalene + NAD+ <=> 1-Naphthaldehyde + H+ + NADH  (cytosol)
   Genes: ECOK1_RS24675 or ECOK1_RS08540 or ECOK1_RS22450 or ECOK1_RS03540 or WP_000737377.1 or WP_000645197.1 or ECOK1_RS20860 or WP_000234743.1 or ECOK1_RS07245 or ECOK1_RS01700 or WP_001555771.1 or WP_001058819.1

11. Orthophosphoric-monoester phosphohydrolase (alkaline optimum) (OPMEPH)
   H2O + Phosphate monoester <=> H+ + alcohol + phosphate  (cytosol)
   Genes: WP_000114251.1

12. NAD+:peptide-diphthamide N-(ADP-D-ribosyl)transferase (PDT)
   NAD+ + Peptide diphthamide <=> H+ + Nicotinamide + Peptide N-(ADP-D-ribosyl)diphthamide  (cytosol)
   Genes: ECOK1_RS25520 or WP_000477823.1

13. primary_alcohol:NAD+ oxidoreductase (POHNADOR)
   Primary alcohol + NAD+ <=> Aldehyde + H+ + NADH  (cytosol)
   Genes: WP_000737377.1 or WP_000645197.1 or ECOK1_RS24675 or ECOK1_RS08540 or ECOK1_RS22450 or ECOK1_RS03540 or ECOK1_RS01700 or WP_001555771.1 or WP_001058819.1 or ECOK1_RS20860 or WP_000234743.1 or ECOK1_RS07245

14. [Acetyl-CoA carboxylase] phosphate phosphohydrolase (PPH)
   [Acetyl-CoA carboxylase] phosphate + H2O <=> [Acetyl-CoA carboxylase] + H+ + phosphate  (cytosol)
   Genes: WP_000482918.1

15. Peroxidase (Multiple Substrates) (PRDX), EC 1.11.1.21, 1.11.1.6, 1.11.1.7
   Hydrogen peroxide + methanol => formaldehyde + 2 H2O  (cytosol)
   Genes: (ECOK1_RS09640 or ECOK1_RS22805) or (WP_001199144.1 or ECOK1_RS22805)
   Rhea 30694; KEGG R00602; MetaNetX MNXR103159

16. Secondary_alcohol:NAD+ oxidoreductase (SOHOR)
   Secondary alcohol + NAD+ <=> H+ + Ketone + NADH  (cytosol)
   Genes: WP_001058819.1 or WP_001555771.1 or ECOK1_RS01700 or ECOK1_RS07245 or WP_000234743.1 or ECOK1_RS20860 or WP_000645197.1 or WP_000737377.1 or ECOK1_RS03540 or ECOK1_RS08540 or ECOK1_RS22450 or ECOK1_RS24675

Genes: WP_001090357.1, WP_001298411.1, ECOK1_RS22880, ECOK1_RS16260, WP_001219247.1, WP_000357259.1, ECOK1_RS18710, ECOK1_RS00695, WP_000651600.1, WP_000861334.1, ECOK1_RS22055, WP_000068706.1, ECOK1_RS03540, ECOK1_RS22450, ECOK1_RS08540, ECOK1_RS24675, WP_000645197.1, WP_000737377.1, ECOK1_RS07245, WP_000234743.1, ECOK1_RS20860, WP_001058819.1, WP_001555771.1, ECOK1_RS01700, WP_000114251.1, ECOK1_RS25520, WP_000477823.1, WP_000482918.1, ECOK1_RS09640, ECOK1_RS22805, WP_001199144.1